Microbial metabolism in diverse environments - Linepithema humile (Argentine ant)
KEGG pathway lhu01120
Organism: Linepithema humile (Argentine ant) (Eukaryotes > Animals > Insects > Hymenoptera)
Derived from the reference map by orthology, which does not show that the pathway is active here.
Class: Pathway map

Pentose phosphate pathway (Pentose phosphate cycle) (module M00004, complete in this genome):
1) beta-D-Glucose 6-phosphate <=> D-Glucono-1,5-lactone 6-phosphate. beta-D-Glucose 6-phosphate + NADP+ <=> D-Glucono-1,5-lactone 6-phosphate + NADPH + H+ (R02736, EC 1.1.1.363, 1.1.1.49). Catalysed by glucose-6-phosphate 1-dehydrogenase: Zw (105670890). Alternatively: beta-D-Glucose 6-phosphate + NAD+ <=> D-Glucono-1,5-lactone 6-phosphate + NADH + H+ (R10907, EC 1.1.1.363). Catalysed by glucose-6-phosphate 1-dehydrogenase: Zw.
2) D-Glucono-1,5-lactone 6-phosphate <=> 6-Phospho-D-gluconate. D-Glucono-1,5-lactone 6-phosphate + H2O <=> 6-Phospho-D-gluconate (R02035, EC 3.1.1.31). Catalysed by 6-phosphogluconolactonase: Pgls (105670093).
3) 6-Phospho-D-gluconate <=> D-Ribulose 5-phosphate. 6-Phospho-D-gluconate + NADP+ <=> D-Ribulose 5-phosphate + CO2 + NADPH + H+ (R01528, EC 1.1.1.44). Catalysed by 6-phosphogluconate dehydrogenase: Pgd (105668940). Alternatively: 6-Phospho-D-gluconate + NAD+ <=> D-Ribulose 5-phosphate + CO2 + NADH + H+ (R10221, EC 1.1.1.343). Catalysed by 6-phosphogluconate dehydrogenase: Pgd.
4) D-Ribulose 5-phosphate <=> D-Xylulose 5-phosphate (R01529, EC 5.1.3.1). Catalysed by ribulose-phosphate 3-epimerase: Rpe (105672464).
5) From the product of step 3: D-Ribulose 5-phosphate <=> D-Ribose 5-phosphate. D-Ribose 5-phosphate <=> D-Ribulose 5-phosphate (R01056, EC 5.3.1.6). Catalysed by ribose 5-phosphate isomerase A: Rpi (105676269).
6) D-Ribose 5-phosphate + D-Xylulose 5-phosphate <=> Sedoheptulose 7-phosphate + D-Glyceraldehyde 3-phosphate. Sedoheptulose 7-phosphate + D-Glyceraldehyde 3-phosphate <=> D-Ribose 5-phosphate + D-Xylulose 5-phosphate (R01641, EC 2.2.1.1). Catalysed by transketolase: 105672920.
7) Sedoheptulose 7-phosphate + D-Glyceraldehyde 3-phosphate <=> D-Erythrose 4-phosphate + D-Fructose 6-phosphate (R08575, EC 2.2.1.2). Catalysed by transaldolase: Taldo (105673221).
8) D-Erythrose 4-phosphate + D-Xylulose 5-phosphate <=> D-Fructose 6-phosphate + D-Glyceraldehyde 3-phosphate. D-Fructose 6-phosphate + D-Glyceraldehyde 3-phosphate <=> D-Erythrose 4-phosphate + D-Xylulose 5-phosphate (R01067, EC 2.2.1.1). Catalysed by transketolase: 105672920.
9) D-Fructose 6-phosphate <=> alpha-D-Glucose 6-phosphate. alpha-D-Glucose 6-phosphate <=> D-Fructose 6-phosphate (R13199, EC 5.3.1.9). Catalysed by glucose-6-phosphate isomerase: Pgi (105669444).
10) alpha-D-Glucose 6-phosphate <=> beta-D-Glucose 6-phosphate (R02739, EC 5.1.3.15, 5.3.1.9). Catalysed by glucose-6-phosphate 1-epimerase: 105679056; glucose-6-phosphate isomerase: Pgi.

Reductive pentose phosphate cycle (Calvin cycle) (module M00165, partly present):
1) CO2 + D-Ribulose 1,5-bisphosphate <=> 3-Phospho-D-glycerate. Reaction R00024. No gene is listed for this step.
2) 3-Phospho-D-glycerate <=> 3-Phospho-D-glyceroyl phosphate. ATP + 3-Phospho-D-glycerate <=> ADP + 3-Phospho-D-glyceroyl phosphate (R01512, EC 2.7.2.3). Catalysed by phosphoglycerate kinase: Pgk (105678590).
3) 3-Phospho-D-glyceroyl phosphate <=> D-Glyceraldehyde 3-phosphate. D-Glyceraldehyde 3-phosphate + Orthophosphate + NAD+ <=> 3-Phospho-D-glyceroyl phosphate + NADH + H+ (R01061, EC 1.2.1.12). Catalysed by glyceraldehyde 3-phosphate dehydrogenase (phosphorylating): 105675968, 105675989.
4) D-Glyceraldehyde 3-phosphate <=> Glycerone phosphate (R01015, EC 5.3.1.1). Catalysed by triosephosphate isomerase (TIM): Tpi (105671233).
5) D-Glyceraldehyde 3-phosphate + Glycerone phosphate <=> D-Fructose 1,6-bisphosphate. D-Fructose 1,6-bisphosphate <=> Glycerone phosphate + D-Glyceraldehyde 3-phosphate (R01068, EC 4.1.2.13). Catalysed by fructose-bisphosphate aldolase, class I: 105673577, Ald1 (105673579).
6) D-Fructose 1,6-bisphosphate <=> D-Fructose 6-phosphate. D-Fructose 1,6-bisphosphate + H2O <=> D-Fructose 6-phosphate + Orthophosphate (R00762, EC 3.1.3.11). Catalysed by fructose-1,6-bisphosphatase I: fbp (105671994).
7) D-Fructose 6-phosphate + D-Glyceraldehyde 3-phosphate <=> D-Erythrose 4-phosphate + D-Xylulose 5-phosphate. Reaction R01067 (105672920), as in step 8 of module M00004.
8) D-Erythrose 4-phosphate + Glycerone phosphate <=> Sedoheptulose 1,7-bisphosphate. Sedoheptulose 1,7-bisphosphate <=> Glycerone phosphate + D-Erythrose 4-phosphate (R01829, EC 4.1.2.13). Catalysed by fructose-bisphosphate aldolase, class I: 105673577, Ald1.
9) From the product of step 7: D-Erythrose 4-phosphate + D-Fructose 6-phosphate <=> Sedoheptulose 7-phosphate + D-Glyceraldehyde 3-phosphate. Reaction R08575 (Taldo), as in step 7 of module M00004.
10) From the product of step 8: Sedoheptulose 1,7-bisphosphate <=> Sedoheptulose 7-phosphate. Reaction R01845. No gene is listed for this step.
11) Sedoheptulose 7-phosphate + D-Glyceraldehyde 3-phosphate <=> D-Ribose 5-phosphate + D-Xylulose 5-phosphate. Reaction R01641 (105672920), as in step 6 of module M00004.
12) D-Ribose 5-phosphate <=> D-Ribulose 5-phosphate. Reaction R01056 (Rpi), as in step 5 of module M00004.
13) From the product of step 11: D-Xylulose 5-phosphate <=> D-Ribulose 5-phosphate. Reaction R01529 (Rpe), as in step 4 of module M00004.
14) D-Ribulose 5-phosphate <=> D-Ribulose 1,5-bisphosphate. Reaction R01523. No gene is listed for this step.

Further reactions:
- Acetyl-CoA <=> Malonyl-CoA. ATP + Acetyl-CoA + HCO3- <=> ADP + Orthophosphate + Malonyl-CoA (R00742, EC 6.4.1.2). Catalysed by acetyl-CoA carboxylase / biotin carboxylase 1: ACC (105678432).
- 3-Hydroxypropionyl-CoA <=> Propenoyl-CoA. 3-Hydroxypropionyl-CoA <=> Propenoyl-CoA + H2O (R03045, EC 4.2.1.17). Catalysed by enoyl-CoA hydratase: Echs1 (105679764); enoyl-CoA hydratase / long-chain 3-hydroxyacyl-CoA dehydrogenase: Mtpalpha (105673815).
- Succinate <=> Fumarate. Quinone + Succinate <=> Hydroquinone + Fumarate (R02164, EC 1.3.5.1). Catalysed by succinate dehydrogenase (ubiquinone) flavoprotein subunit: 105675674, SdhA (105675706); succinate dehydrogenase (ubiquinone) iron-sulfur subunit: 105668392, SdhB (105675560); succinate dehydrogenase (ubiquinone) cytochrome b560 subunit: 105669430; succinate dehydrogenase (ubiquinone) membrane anchor subunit: SdhD (105677497).
- Fumarate <=> (S)-Malate. (S)-Malate <=> Fumarate + H2O (R01082, EC 4.2.1.2). Catalysed by fumarate hydratase, class II: 105671475.
- Crotonoyl-CoA <=> (S)-3-Hydroxybutanoyl-CoA. (S)-3-Hydroxybutanoyl-CoA <=> Crotonoyl-CoA + H2O (R03026, EC 4.2.1.17). Catalysed by enoyl-CoA hydratase: Echs1; enoyl-CoA hydratase / long-chain 3-hydroxyacyl-CoA dehydrogenase: Mtpalpha.
- Acetoacetyl-CoA <=> Acetyl-CoA. 2 Acetyl-CoA <=> CoA + Acetoacetyl-CoA (R00238, EC 2.3.1.9). Catalysed by acetyl-CoA C-acetyltransferase: 105669059, 105669062, Acat1 (105676078).
- Pyruvate <=> Oxaloacetate. ATP + Pyruvate + HCO3- <=> ADP + Orthophosphate + Oxaloacetate (R00344, EC 6.4.1.1). Catalysed by pyruvate carboxylase: PCB (105669907).
- Oxaloacetate <=> (S)-Malate. (S)-Malate + NAD+ <=> Oxaloacetate + NADH + H+ (R00342, EC 1.1.1.37). Catalysed by malate dehydrogenase: Mdh1 (105671860); malate dehydrogenase: 105667713, Mdh2 (105679079), 105679341.
- 2-Oxoglutarate <=> Isocitrate. Isocitrate + NADP+ <=> 2-Oxoglutarate + CO2 + NADPH + H+ (R00267, EC 1.1.1.42). Catalysed by isocitrate dehydrogenase: Idh (105670311).
- Isocitrate <=> cis-Aconitate. Isocitrate <=> cis-Aconitate + H2O (R01900, EC 4.2.1.3). Catalysed by aconitate hydratase: 105672541, 105673818.
- cis-Aconitate <=> Citrate. Citrate <=> cis-Aconitate + H2O (R01325, EC 4.2.1.3). Catalysed by aconitate hydratase: 105672541, 105673818.
- Citrate <=> Acetyl-CoA. ATP + Citrate + CoA <=> ADP + Orthophosphate + Acetyl-CoA + Oxaloacetate (R00352, EC 2.3.3.8). Catalysed by ATP citrate (pro-S)-lyase: ATPCL (105675266).
- Oxaloacetate + Acetyl-CoA <=> Citrate. Citrate + CoA <=> Acetyl-CoA + H2O + Oxaloacetate (R00351, EC 2.3.3.1). Catalysed by citrate synthase: kdn (105668941), 105673478.
- Isocitrate <=> Oxalosuccinate. Isocitrate + NADP+ <=> Oxalosuccinate + NADPH + H+ (R01899, EC 1.1.1.42). Catalysed by isocitrate dehydrogenase: Idh.
- Oxalosuccinate <=> 2-Oxoglutarate. Oxalosuccinate <=> 2-Oxoglutarate + CO2 (R00268, EC 1.1.1.42). Catalysed by isocitrate dehydrogenase: Idh.
- 2-Oxoglutarate <=> L-Glutamate. L-Glutamate + NADP+ + H2O <=> 2-Oxoglutarate + Ammonia + NADPH + H+ (R00248, EC 1.4.1.3). Catalysed by glutamate dehydrogenase (NAD(P)+): Gdh (105671490).
- Glutaryl-CoA <=> Crotonoyl-CoA. Glutaryl-CoA + Electron-transferring flavoprotein <=> Crotonoyl-CoA + Reduced electron-transferring flavoprotein + CO2 (R02488, EC 1.3.8.6). Catalysed by glutaryl-CoA dehydrogenase: 105676729.
- L-2-Aminoadipate <=> 2-Oxoadipate. L-2-Aminoadipate + 2-Oxoglutarate <=> 2-Oxoadipate + L-Glutamate (R01939, EC 2.6.1.39). Catalysed by kynurenine/2-aminoadipate aminotransferase: 105669318, 105674064.
- Glycine <=> L-Serine. 5,10-Methylenetetrahydrofolate + Glycine + H2O <=> Tetrahydrofolate + L-Serine (R00945, EC 2.1.2.1). Catalysed by glycine hydroxymethyltransferase: Shmt (105676883).
- Hydroxypyruvate <=> D-Glycerate. D-Glycerate + NAD+ <=> Hydroxypyruvate + NADH + H+ (R01388, EC 1.1.1.81). Catalysed by glyoxylate/hydroxypyruvate reductase: 105671920, 105675321, 105675322, 105675324.
- D-Glycerate <=> 2-Phospho-D-glycerate. D-Glycerate + ATP <=> 2-Phospho-D-glycerate + ADP (R08572, EC 2.7.1.165). Catalysed by glycerate 2-kinase: 105668027, 105675552.
- 2-Phospho-D-glycerate <=> Phosphoenolpyruvate. 2-Phospho-D-glycerate <=> Phosphoenolpyruvate + H2O (R00658, EC 4.2.1.11). Catalysed by enolase 1/2/3: Eno (105672653), 105679546.
- 5-Carboxy-2-pentenoyl-CoA <=> (3S)-3-Hydroxyadipyl-CoA. 5-Carboxy-2-pentenoyl-CoA + H2O <=> (3S)-3-Hydroxyadipyl-CoA (R06942, EC 4.2.1.17). Catalysed by enoyl-CoA hydratase: Echs1; enoyl-CoA hydratase / long-chain 3-hydroxyacyl-CoA dehydrogenase: Mtpalpha.
- Oxaloacetate <=> L-Aspartate. L-Aspartate + 2-Oxoglutarate <=> Oxaloacetate + L-Glutamate (R00355, EC 2.6.1.1). Catalysed by aspartate aminotransferase, cytoplasmic: Got1 (105677263); aspartate aminotransferase, mitochondrial: Got2 (105667557).
- Pyruvate <=> L-Alanine. L-Alanine + 2-Oxoglutarate <=> Pyruvate + L-Glutamate (R00258, EC 2.6.1.2). Catalysed by alanine transaminase: 105676745.
- Acetate <=> Acetyl-CoA. ATP + Acetate + CoA <=> AMP + Diphosphate + Acetyl-CoA (R00235, EC 6.2.1.1). Catalysed by acetyl-CoA synthetase: AcCoAS (105679545).
- Formate + Tetrahydrofolate <=> 10-Formyltetrahydrofolate. Tetrahydrofolate + Formate + ATP <=> ADP + Orthophosphate + 10-Formyltetrahydrofolate (R00943, EC 6.3.4.3). Catalysed by methylenetetrahydrofolate dehydrogenase (NADP+) / methenyltetrahydrofolate cyclohydrolase / formyltetrahydrofolate synthetase: pug (105668747).
- 10-Formyltetrahydrofolate <=> 5,10-Methenyltetrahydrofolate. 5,10-Methenyltetrahydrofolate + H2O <=> 10-Formyltetrahydrofolate + H+ (R01655, EC 3.5.4.9). Catalysed by methylenetetrahydrofolate dehydrogenase (NADP+) / methenyltetrahydrofolate cyclohydrolase / formyltetrahydrofolate synthetase: pug.
- 5,10-Methenyltetrahydrofolate <=> 5,10-Methylenetetrahydrofolate. 5,10-Methylenetetrahydrofolate + NADP+ <=> 5,10-Methenyltetrahydrofolate + NADPH (R01220, EC 1.5.1.5). Catalysed by methylenetetrahydrofolate dehydrogenase (NADP+) / methenyltetrahydrofolate cyclohydrolase / formyltetrahydrofolate synthetase: pug.
- (2R)-3-Sulfolactate <=> 3-Sulfopyruvate. (2R)-3-Sulfolactate + NAD+ <=> 3-Sulfopyruvate + NADH + H+ (R07136, EC 1.1.1.37). Catalysed by malate dehydrogenase: Mdh1; malate dehydrogenase: 105667713, Mdh2, 105679341.
- 3-Oxopropanoate <=> Acetyl-CoA. 3-Oxopropanoate + CoA + NAD+ <=> Acetyl-CoA + CO2 + NADH + H+ (R00705, EC 1.2.1.18, 1.2.1.27). Catalysed by malonate-semialdehyde dehydrogenase (acetylating) / methylmalonate-semialdehyde dehydrogenase: 105669911.
- 3-Oxopropanoate <=> Acetyl-CoA. 3-Oxopropanoate + CoA + NADP+ <=> Acetyl-CoA + CO2 + NADPH + H+ (R00706, EC 1.2.1.18). Catalysed by malonate-semialdehyde dehydrogenase (acetylating) / methylmalonate-semialdehyde dehydrogenase: 105669911.
- D-Fructose 6-phosphate <=> D-Fructose 1,6-bisphosphate. ATP + D-Fructose 6-phosphate <=> ADP + D-Fructose 1,6-bisphosphate (R00756, EC 2.7.1.11). Catalysed by 6-phosphofructokinase 1: Pfk (105669537).
- (S)-Malate <=> Pyruvate + CO2. (S)-Malate + NADP+ <=> Pyruvate + CO2 + NADPH + H+ (R00216, EC 1.1.1.40). Catalysed by malate dehydrogenase (oxaloacetate-decarboxylating)(NADP+): Men (105668222), 105677276.
- Sulfate <=> Adenylyl sulfate. ATP + Sulfate <=> Diphosphate + Adenylyl sulfate (R00529, EC 2.7.7.4). Catalysed by 3'-phosphoadenosine 5'-phosphosulfate synthase: Papss (105667572).
- Adenylyl sulfate <=> 3'-Phosphoadenylyl sulfate. ATP + Adenylyl sulfate <=> ADP + 3'-Phosphoadenylyl sulfate (R00509, EC 2.7.1.25). Catalysed by 3'-phosphoadenosine 5'-phosphosulfate synthase: Papss.
- Acetaldehyde <=> Acetate. Acetaldehyde + NAD+ + H2O <=> Acetate + NADH + H+ (R00710, EC 1.2.1.3). Catalysed by aldehyde dehydrogenase (NAD+): Aldh (105671548), 105674482; aldehyde dehydrogenase family 7 member A1: Aldh7A1 (105668398).
- Glycolate <=> Glyoxylate. Glycolate + NADP+ <=> Glyoxylate + NADPH + H+ (R00465, EC 1.1.1.79). Catalysed by glyoxylate/hydroxypyruvate reductase: 105671920, 105675321, 105675322, 105675324.
- Glycolate <=> Glyoxylate. Glycolate + Oxygen <=> Glyoxylate + Hydrogen peroxide (R00475, EC 1.1.3.15). Catalysed by (S)-2-hydroxy-acid oxidase: Hao (105671017).
- 3-Hydroxypropanoate <=> 3-Oxopropanoate. 3-Hydroxypropanoate + NAD+ <=> 3-Oxopropanoate + NADH + H+ (R01608, EC 1.1.1.59). Catalysed by 3-hydroxyisobutyrate/3-hydroxypropionate dehydrogenase: 105675093.
- Succinate <=> Succinyl-CoA. ITP + Succinate + CoA <=> IDP + Orthophosphate + Succinyl-CoA (R00727, EC 6.2.1.4). Catalysed by succinyl-CoA synthetase alpha subunit: Scsalpha1 (105677571); succinyl-CoA synthetase beta subunit: ScsbetaG (105667718), ScsbetaA (105679623).
- Fumarate + Acetoacetate <=> 4-Fumarylacetoacetate. Acetoacetate + Fumarate <=> 4-Fumarylacetoacetate + H2O (R01364, EC 3.7.1.2). Catalysed by fumarylacetoacetase: Faa (105676264).
- Pyruvate <=> Phosphoenolpyruvate. ATP + Pyruvate <=> ADP + Phosphoenolpyruvate (R00200, EC 2.7.1.40). Catalysed by pyruvate kinase: 105673966.
- Pyruvate <=> Acetyl-CoA. Pyruvate + CoA + NAD+ <=> Acetyl-CoA + CO2 + NADH + H+ (R00209, EC 1.2.1.104). Catalysed by pyruvate dehydrogenase E1 component subunit alpha: 105667497, 105679856; pyruvate dehydrogenase E1 component subunit beta: 105674247, Pdhb (105675422); dihydrolipoyl dehydrogenase: 105667640; pyruvate dehydrogenase E2 component (dihydrolipoyllysine-residue acetyltransferase): muc (105669637), 105674260.
- Succinate semialdehyde <=> Succinate. Succinate semialdehyde + NAD+ + H2O <=> Succinate + NADH + H+ (R00713, EC 1.2.1.24). Catalysed by succinate-semialdehyde dehydrogenase: Ssadh (105674093).
- Oxaloacetate <=> Phosphoenolpyruvate. GTP + Oxaloacetate <=> GDP + Phosphoenolpyruvate + CO2 (R00431, EC 4.1.1.32). Catalysed by phosphoenolpyruvate carboxykinase (GTP): 105667920.
- Oxaloacetate <=> Phosphoenolpyruvate. ITP + Oxaloacetate <=> IDP + Phosphoenolpyruvate + CO2 (R00726, EC 4.1.1.32). Catalysed by phosphoenolpyruvate carboxykinase (GTP): 105667920.
- L-Glutamate <=> L-Glutamine. 2 L-Glutamate + NAD+ <=> L-Glutamine + 2-Oxoglutarate + NADH + H+ (R00093, EC 1.4.1.14). Catalysed by glutamate synthase (NADH): 105677426.
- L-Glutamate <=> 2-Oxoglutarate. L-Glutamate + NAD+ + H2O <=> 2-Oxoglutarate + Ammonia + NADH + H+ (R00243, EC 1.4.1.3). Catalysed by glutamate dehydrogenase (NAD(P)+): Gdh.
- 2-Oxoglutarate <=> Succinyl-CoA. 2-Oxoglutarate + CoA + NAD+ <=> Succinyl-CoA + CO2 + NADH + H+ (R08549, EC 1.2.1.105). Catalysed by 2-oxoglutarate dehydrogenase E1 component: Nc73EF (105668325), 105677959; dihydrolipoyl dehydrogenase: 105667640; 2-oxoglutarate dehydrogenase E2 component (dihydrolipoamide succinyltransferase): 105676001.
- L-Glutamate <=> 4-Aminobutanoate. L-Glutamate <=> 4-Aminobutanoate + CO2 (R00261, EC 4.1.1.15). Catalysed by glutamate decarboxylase: Gad1 (105676568).
- 4-Aminobutanoate <=> Succinate semialdehyde. 4-Aminobutanoate + 2-Oxoglutarate <=> Succinate semialdehyde + L-Glutamate (R01648, EC 2.6.1.19). Catalysed by 4-aminobutyrate aminotransferase / (S)-3-amino-2-methylpropionate transaminase: Gabat (105673077).
- L-Glutamate <=> L-Glutamyl-tRNA(Glu). tRNA(Glu) + L-Glutamate + ATP <=> L-Glutamyl-tRNA(Glu) + Diphosphate + AMP (R05578, EC 6.1.1.17). Catalysed by glutamyl-tRNA synthetase: GluRS-m (105671974); bifunctional glutamyl/prolyl-tRNA synthetase: GluProRS (105668161).
- 5-Aminolevulinate <=> Porphobilinogen. 2 5-Aminolevulinate <=> Porphobilinogen + 2 H2O (R00036, EC 4.2.1.24). Catalysed by porphobilinogen synthase: Pbgs (105678135).
- Porphobilinogen <=> Hydroxymethylbilane. 4 Porphobilinogen + H2O <=> Hydroxymethylbilane + 4 Ammonia (R00084, EC 2.5.1.61). Catalysed by hydroxymethylbilane synthase: l(3)02640 (105672296).
- Hydroxymethylbilane <=> Uroporphyrinogen III. Hydroxymethylbilane <=> Uroporphyrinogen III + H2O (R03165, EC 4.2.1.75). Catalysed by uroporphyrinogen-III synthase: Uros1 (105671069).
- Isocitrate <=> 2-Oxoglutarate. Isocitrate + NAD+ <=> 2-Oxoglutarate + CO2 + NADH + H+ (R00709, EC 1.1.1.41). Catalysed by isocitrate dehydrogenase (NAD+): Idh3g (105668819), Idh3a (105678292), Idh3b (105679133).
- 3-Phospho-D-glycerate <=> 3-Phosphonooxypyruvate. 3-Phospho-D-glycerate + NAD+ <=> 3-Phosphonooxypyruvate + NADH + H+ (R01513, EC 1.1.1.95). Catalysed by D-3-phosphoglycerate dehydrogenase / 2-oxoglutarate reductase: 105676785.
- D-Ribose 5-phosphate <=> 5-Phospho-alpha-D-ribose 1-diphosphate. ATP + D-Ribose 5-phosphate <=> AMP + 5-Phospho-alpha-D-ribose 1-diphosphate (R01049, EC 2.7.6.1). Catalysed by ribose-phosphate pyrophosphokinase: Prps (105672956).
- L-2-Aminoadipate 6-semialdehyde <=> L-2-Aminoadipate. L-2-Aminoadipate 6-semialdehyde + NAD+ + H2O <=> L-2-Aminoadipate + NADH + H+ (R03102, EC 1.2.1.31). Catalysed by aldehyde dehydrogenase family 7 member A1: Aldh7A1.
- L-2-Aminoadipate 6-semialdehyde <=> L-2-Aminoadipate. L-2-Aminoadipate 6-semialdehyde + NADP+ + H2O <=> L-2-Aminoadipate + NADPH + H+ (R03103, EC 1.2.1.31). Catalysed by aldehyde dehydrogenase family 7 member A1: Aldh7A1.
- L-Serine <=> 5,10-Methylenetetrahydromethanopterin. L-Serine + 5,6,7,8-Tetrahydromethanopterin <=> 5,10-Methylenetetrahydromethanopterin + Glycine + H2O (R09099, EC 2.1.2.1). Catalysed by glycine hydroxymethyltransferase: Shmt.
- 2-Phospho-D-glycerate <=> 3-Phospho-D-glycerate (R01518, EC 5.4.2.11). Catalysed by 2,3-bisphosphoglycerate-dependent phosphoglycerate mutase: Pglym78 (105672453).
- alpha-D-Glucose 6-phosphate <=> beta-D-Fructose 6-phosphate (R02740, EC 5.3.1.9). Catalysed by glucose-6-phosphate isomerase: Pgi.
- Homogentisate <=> 4-Maleylacetoacetate. Homogentisate + Oxygen <=> 4-Maleylacetoacetate (R02519, EC 1.13.11.5). Catalysed by homogentisate 1,2-dioxygenase: hgo (105668448).
- 4-Maleylacetoacetate <=> 4-Fumarylacetoacetate (R03181, EC 5.2.1.2). Catalysed by maleylacetoacetate isomerase: 105677142.
- S-(Hydroxymethyl)glutathione <=> S-Formylglutathione. S-(Hydroxymethyl)glutathione + NAD+ <=> S-Formylglutathione + NADH + H+ (R06983, EC 1.1.1.284). Catalysed by S-(hydroxymethyl)glutathione dehydrogenase / alcohol dehydrogenase: Fdh (105673697).
- Xanthine <=> Urate. Xanthine + NAD+ + H2O <=> Urate + NADH + H+ (R02103, EC 1.17.1.4). Catalysed by xanthine dehydrogenase/oxidase: ry (105669451), 105671669.
- (S)-Allantoin <=> Allantoate. (S)-Allantoin + H2O <=> Allantoate (R02425, EC 3.5.2.5). Catalysed by allantoinase: 105674857.
- Ammonia <=> L-Glutamine. ATP + L-Glutamate + Ammonia <=> ADP + Orthophosphate + L-Glutamine (R00253, EC 6.3.1.2). Catalysed by glutamine synthetase: Gs2 (105673706).
- 3'-Phosphoadenylyl sulfate <=> Adenylyl sulfate. 3'-Phosphoadenylyl sulfate + H2O <=> Adenylyl sulfate + Orthophosphate (R00508, EC 3.1.3.7). Catalysed by 3'(2'), 5'-bisphosphate nucleotidase: 105674420; Golgi-resident PAP phosphatase: 105672844.
- Sulfite <=> Sulfate. Sulfite + Oxygen + H2O <=> Sulfate + Hydrogen peroxide (R00533, EC 1.8.3.1). Catalysed by sulfite oxidase: shop (105672932).
- Hydrogen sulfide <=> S-Sulfanylglutathione. Hydrogen sulfide + Glutathione + Quinone <=> S-Sulfanylglutathione + Hydroquinone (R11929, EC 1.8.5.8). Catalysed by eukaryotic sulfide quinone oxidoreductase: Sqor (105669764).
- S-Sulfanylglutathione <=> Sulfite. S-Sulfanylglutathione + Oxygen + H2O <=> Glutathione + Sulfite (R08678, EC 1.13.11.18). Catalysed by sulfur dioxygenase: 105676593.
- Methanethiol <=> Hydrogen sulfide. Methanethiol + Oxygen + H2O <=> Hydrogen sulfide + Formaldehyde + Hydrogen peroxide (R01851, EC 1.8.3.4). Catalysed by methanethiol oxidase: 105670374.
- D-Glucose 1-phosphate <=> UDP-glucose. UTP + D-Glucose 1-phosphate <=> Diphosphate + UDP-glucose (R00289, EC 2.7.7.9). Catalysed by UTP--glucose-1-phosphate uridylyltransferase: UGP (105678441).
- UDP-glucose <=> UDP-glucuronate. UDP-glucose + H2O + 2 NAD+ <=> UDP-glucuronate + 2 NADH + 2 H+ (R00286, EC 1.1.1.22). Catalysed by UDPglucose 6-dehydrogenase: sgl (105676061).
- O-Phospho-L-serine <=> L-Serine. O-Phospho-L-serine + H2O <=> L-Serine + Orthophosphate (R00582, EC 3.1.3.3). Catalysed by phosphoserine phosphatase: aay (105673571).
- Ethanol <=> Acetaldehyde. Ethanol + NADP+ <=> Acetaldehyde + NADPH + H+ (R00746, EC 1.1.1.2). Catalysed by alcohol dehydrogenase (NADP+): 105676508, 105676518.
- Ethanol <=> Acetaldehyde. Ethanol + NAD+ <=> Acetaldehyde + NADH + H+ (R00754, EC 1.1.1.1). Catalysed by S-(hydroxymethyl)glutathione dehydrogenase / alcohol dehydrogenase: Fdh.
- D-Fructose <=> D-Fructose 1-phosphate. ATP + D-Fructose <=> ADP + D-Fructose 1-phosphate (R00866, EC 2.7.1.3). Catalysed by ketohexokinase: 105676183.
- D-Fructose 1-phosphate <=> Glycerone phosphate. D-Fructose 1-phosphate <=> Glycerone phosphate + D-Glyceraldehyde (R02568, EC 4.1.2.13). Catalysed by fructose-bisphosphate aldolase, class I: 105673577, Ald1.
- alpha-D-Glucose <=> beta-D-Glucose (R01602, EC 5.1.3.3). Catalysed by aldose 1-epimerase: 105674600.
- beta-D-Glucose <=> beta-D-Glucose 6-phosphate. ATP + beta-D-Glucose <=> ADP + beta-D-Glucose 6-phosphate (R01600, EC 2.7.1.1). Catalysed by hexokinase: Hex-A (105670888), 105671942.
- beta-D-Glucose <=> beta-D-Glucose 6-phosphate. beta-D-Glucose + ADP <=> beta-D-Glucose 6-phosphate + AMP (R09086, EC 2.7.1.147). Catalysed by ADP-dependent glucokinase: 105674879.
- alpha-D-Glucose <=> alpha-D-Glucose 6-phosphate. ATP + alpha-D-Glucose <=> ADP + alpha-D-Glucose 6-phosphate (R01786, EC 2.7.1.1). Catalysed by hexokinase: Hex-A, 105671942.
- alpha-D-Glucose <=> alpha-D-Glucose 6-phosphate. alpha-D-Glucose + ADP <=> alpha-D-Glucose 6-phosphate + AMP (R09085, EC 2.7.1.147). Catalysed by ADP-dependent glucokinase: 105674879.
- D-Glucose 1-phosphate <=> alpha-D-Glucose 6-phosphate (R00959, EC 5.4.2.2). Catalysed by phosphoglucomutase: Pgm1 (105673351); phosphoglucomutase / phosphopentomutase: Pgm2a (105673545).
- Butanoyl-CoA <=> Crotonoyl-CoA. Butanoyl-CoA + FAD <=> FADH2 + Crotonoyl-CoA (R01175, EC 1.3.8.1). Catalysed by butyryl-CoA dehydrogenase: Arc42 (105677833).
- myo-Inositol <=> 2,4,6/3,5-Pentahydroxycyclohexanone. myo-Inositol + NAD+ <=> 2,4,6/3,5-Pentahydroxycyclohexanone + NADH + H+ (R01183, EC 1.1.1.18). Catalysed by myo-inositol 2-dehydrogenase / D-chiro-inositol 1-dehydrogenase: 105679763.
- Benzoyl phosphate <=> Benzoate. Benzoyl phosphate + H2O <=> Benzoate + Orthophosphate (R01421, EC 3.6.1.7). Catalysed by acylphosphatase: 105668341, 105676760.
- Pyridoxamine <=> Pyridoxal. Pyridoxamine + H2O + Oxygen <=> Pyridoxal + Ammonia + Hydrogen peroxide (R01710, EC 1.4.3.5). Catalysed by pyridoxamine 5'-phosphate oxidase: 105675824.
- Pyridoxine <=> Pyridoxal. Pyridoxine + Oxygen <=> Pyridoxal + Hydrogen peroxide (R01711, EC 1.4.3.5). Catalysed by pyridoxamine 5'-phosphate oxidase: 105675824.
- L-Threonine <=> Glycine. L-Threonine <=> Glycine + Acetaldehyde (R00751, EC 4.1.2.48). Catalysed by threonine aldolase: 105671807.
- (S)-Lactate <=> Pyruvate. (S)-Lactate + NAD+ <=> Pyruvate + NADH + H+ (R00703, EC 1.1.1.27). Catalysed by L-lactate dehydrogenase: Ldh (105676839), 105676882.
- 6-Hydroxyhexanoic acid <=> Adipate semialdehyde. 6-Hydroxyhexanoic acid + NADP+ <=> Adipate semialdehyde + NADPH + H+ (R05231, EC 1.1.1.2). Catalysed by alcohol dehydrogenase (NADP+): 105676508, 105676518.
- 3-Hydroxy-3-(4-methylpent-3-en-1-yl)glutaryl-CoA <=> 7-Methyl-3-oxo-6-octenoyl-CoA. 3-Hydroxy-3-(4-methylpent-3-en-1-yl)glutaryl-CoA <=> 7-Methyl-3-oxo-6-octenoyl-CoA + Acetate (R08090, EC 4.1.3.4). Catalysed by hydroxymethylglutaryl-CoA lyase: Hmgcl (105672011).
- O-Phospho-L-serine <=> 3-Phosphonooxypyruvate. O-Phospho-L-serine + 2-Oxoglutarate <=> 3-Phosphonooxypyruvate + L-Glutamate (R04173, EC 2.6.1.52). Catalysed by phosphoserine aminotransferase: 105673982.
- Chloroacetaldehyde <=> Chloroacetic acid. Chloroacetaldehyde + NAD+ + H2O <=> Chloroacetic acid + NADH + H+ (R05286, EC 1.2.1.3). Catalysed by aldehyde dehydrogenase (NAD+): Aldh, 105674482.
- trans-3-Chloro-2-propene-1-ol <=> trans-3-Chloroallyl aldehyde. trans-3-Chloro-2-propene-1-ol + NAD+ <=> trans-3-Chloroallyl aldehyde + NADH + H+ (R05233, EC 1.1.1.1). Catalysed by S-(hydroxymethyl)glutathione dehydrogenase / alcohol dehydrogenase: Fdh.
- trans-3-Chloroallyl aldehyde <=> trans-3-Chloroacrylic acid. trans-3-Chloroallyl aldehyde + H2O <=> trans-3-Chloroacrylic acid + 2 H+ (R05237, EC 1.2.1.3). Catalysed by aldehyde dehydrogenase (NAD+): Aldh, 105674482.
- cis-3-Chloro-2-propene-1-ol <=> cis-3-Chloroallyl aldehyde. cis-3-Chloro-2-propene-1-ol + NAD+ <=> cis-3-Chloroallyl aldehyde + NADH + H+ (R05234, EC 1.1.1.1). Catalysed by S-(hydroxymethyl)glutathione dehydrogenase / alcohol dehydrogenase: Fdh.
- cis-3-Chloroallyl aldehyde <=> cis-3-Chloroacrylic acid. cis-3-Chloroallyl aldehyde + H2O <=> cis-3-Chloroacrylic acid + 2 H+ (R05238, EC 1.2.1.3). Catalysed by aldehyde dehydrogenase (NAD+): Aldh, 105674482.
- 1-Hydroxymethylnaphthalene <=> 1-Naphthaldehyde. 1-Hydroxymethylnaphthalene + NAD+ <=> 1-Naphthaldehyde + NADH + H+ (R06917, EC 1.1.1.1). Catalysed by S-(hydroxymethyl)glutathione dehydrogenase / alcohol dehydrogenase: Fdh.
- (2-Naphthyl)methanol <=> 2-Naphthaldehyde. (2-Naphthyl)methanol + NAD+ <=> 2-Naphthaldehyde + NADH + H+ (R06927, EC 1.1.1.1). Catalysed by S-(hydroxymethyl)glutathione dehydrogenase / alcohol dehydrogenase: Fdh.
- L-Fuconate <=> 2-Dehydro-3-deoxy-L-fuconate. L-Fuconate <=> 2-Dehydro-3-deoxy-L-fuconate + H2O (R03688, EC 4.2.1.68). Catalysed by L-fuconate dehydratase: 105674540, 105674541.
- 1D-chiro-Inositol <=> 1-Keto-D-chiro-inositol. 1D-chiro-Inositol + NAD+ <=> 1-Keto-D-chiro-inositol + NADH + H+ (R09951, EC 1.1.1.369). Catalysed by myo-inositol 2-dehydrogenase / D-chiro-inositol 1-dehydrogenase: 105679763.

Other genes on the map:
- 105668115: alpha-methylacyl-CoA racemase-like [K01796; EC 5.1.99.4]
- 105668141: alpha-methylacyl-CoA racemase [K01796; EC 5.1.99.4]

Modules complete in this genome:
- Pentose phosphate pathway (Pentose phosphate cycle) (M00004)
- Pentose phosphate pathway, oxidative phase, glucose-6P => ribulose-5P (M00006)
- Pentose phosphate pathway, non-oxidative phase, fructose-6P => ribose-5P (M00007)
